# Cardiolipin Biosynthesis CL(15:0/i-15:0/i-22:0/i-22:0) (SMP0223104)

Organism: Homo sapiens
Category: Metabolic

## Summary
Cardiolipin (CL) is an important component of the inner mitochondrial membrane where it constitutes about 20% of the total lipid composition. It is essential for the optimal function of numerous enzymes that are involved in mitochondrial energy metabolism (Wikipedia). Cardiolipin biosynthesis occurs mainly in the mitochondria, but there also exists an alternative synthesis route for CDP-diacylglycerol that takes place in the endoplasmic reticulum. This second route may supplement this pathway. All membrane-localized enzymes are coloured dark green in the image. First, dihydroxyacetone phosphate (or glycerone phosphate) from glycolysis is used by the cytosolic enzyme glycerol-3-phosphate dehydrogenase [NAD(+)] to synthesize sn-glycerol 3-phosphate. Second, the mitochondrial outer membrane enzyme glycerol-3-phosphate acyltransferase esterifies an acyl-group to the sn-1 position of sn-glycerol 3-phosphate to form 1-acyl-sn-glycerol 3-phosphate (lysophosphatidic acid or LPA). Third, the enzyme 1-acyl-sn-glycerol-3-phosphate acyltransferase converts LPA into phosphatidic acid (PA or 1,2-diacyl-sn-glycerol 3-phosphate) by esterifying an acyl-group to the sn-2 position of the glycerol backbone. PA is then transferred to the inner mitochondrial membrane to continue cardiolipin synthesis. Fourth, magnesium-dependent phosphatidate cytidylyltransferase catalyzes the conversion of PA into CDP-diacylglycerol. Fifth, CDP-diacylglycerol--glycerol-3-phosphate 3-phosphatidyltransferase synthesizes phosphatidylglycerophosphate (PGP). Sixth, phosphatidylglycerophosphatase and protein-tyrosine phosphatase dephosphorylates PGP to form phosphatidylglycerol (PG). Last, cardiolipin synthase catalyzes the synthesis of cardiolipin by transferring a phosphatidyl group from a second CDP-diacylglycerol to PG. It requires a divalent metal cation cofactor.

## Proteins
Glycerol-3-phosphate dehydrogenase [NAD(+)], cytoplasmic (GPD1, P21695); 1-Acyl-sn-glycerol-3-phosphate acyltransferase epsilon (AGPAT5, Q9NUQ2); Phosphatidate cytidylyltransferase 2 (CDS2, O95674); CDP-diacylglycerol--glycerol-3-phosphate 3-phosphatidyltransferase, mitochondrial (PGS1, Q32NB8); Phosphatidylglycerophosphatase and protein-tyrosine phosphatase 1 (PTPMT1, Q8WUK0); Cardiolipin synthase (CRLS1, Q9UJA2); Glycerol-3-phosphate acyltransferase

## Genes in the diagram
GPAM

## Metabolites
CDP-DG(15:0/15:0); Coenzyme A; Cytidine monophosphate; Cytidine triphosphate; Dihydroxyacetone phosphate; Glycerol 3-phosphate; Hydrogen Ion; LysoPA(15:0/0:0); NAD; NADH; Oleoyl-CoA; PA(15:0/15:0); PG(16:0/16:0); PGP(15:0/15:0); Phosphate; Pyrophosphate; Tetradecanoyl-CoA ; Water

## Reactions among these elements
1. Dihydroxyacetone phosphate + NADH => Glycerol 3-phosphate + NAD; catalyst: Glycerol-3-phosphate dehydrogenase [NAD(+)], cytoplasmic (GPD1)
2. CDP-DG(15:0/15:0) + Glycerol 3-phosphate => PGP(15:0/15:0) + Cytidine monophosphate; catalyst: CDP-diacylglycerol--glycerol-3-phosphate 3-phosphatidyltransferase, mitochondrial

## References
PMID 16678169, PMID 21173190, PMID 22409430, PMID 18238778, PMID 16460752, PMID 24549054, PMID 7772607, PMID 14702039, PMID 17974005